One subsystem of KBase model GCF_001456315.1, a genome-scale metabolic model of Xylella fastidiosa: 12 reactions and 12 genes.
The model file names no subsystems; reactions are grouped by the subsystem or pathway that their identifiers have in BiGG, VMH, KEGG or MetaCyc, so a group may be only a fragment of its pathway.

1. (S)-malate:NAD+ oxidoreductase, EC 1.1.1.299, 1.1.1.37
   NAD + L-Malate ⇌ NADH + Oxaloacetate + H+  (cytosol)
   Genes: XFHB_RS10170
   KEGG R00342

2. acetyl-CoA:oxaloacetate C-acetyltransferase (thioester-hydrolysing), EC 2.3.3.1, 2.3.3.16, 2.3.3.3
   H2O + Acetyl-CoA + Oxaloacetate → CoA + H+ + Citrate  (cytosol)
   Genes: XFHB_RS04780
   KEGG R00351

3. citrate hydro-lyase (cis-aconitate-forming), EC 4.2.1.3, 4.2.1.4
   Citrate ⇌ H2O + cis-Aconitate  (cytosol)
   Genes: XFHB_RS01295 or XFHB_RS01280
   KEGG R01325

4. isocitrate hydro-lyase (cis-aconitate-forming), EC 4.2.1.3
   Isocitrate ⇌ H2O + cis-Aconitate  (cytosol)
   Genes: XFHB_RS01295 or XFHB_RS01280
   KEGG R01900

5. Succinate:CoA ligase (ADP-forming), EC 6.2.1.5
   ATP + CoA + Succinate ⇌ ADP + Phosphate + Succinyl-CoA  (cytosol)
   Genes: XFHB_RS12665 and XFHB_RS12660
   KEGG R00405

6. succinyl-CoA:enzyme N6-(dihydrolipoyl)lysine S-succinyltransferase, EC 2.3.1.61
   Succinyl-CoA + Dihydrolipoamide ⇌ CoA + S-Succinyldihydrolipoamide  (cytosol)
   Genes: XFHB_RS04850
   KEGG R02570

7. 3-Carboxy-1-hydroxypropyl-ThPP:lipoamde, EC 1.2.4.2
   Lipoamide + 3-Carboxy-1-hydroxypropyl-ThPP ⇌ TPP + S-Succinyldihydrolipoamide  (cytosol)
   Genes: XFHB_RS04855
   KEGG R03316

8. 2-Oxoglutarate:Thiamin diphosphate 2-oxidoreductase(decarboxylating, EC 1.2.4.2
   2-Oxoglutarate + TPP + H+ → CO2 + 3-Carboxy-1-hydroxypropyl-ThPP  (cytosol)
   Genes: XFHB_RS04855
   KEGG R00621

9. Isocitrate:NAD+ oxidoreductase (decarboxylating), EC 1.1.1.286, 1.1.1.41
   NAD + Isocitrate → NADH + CO2 + 2-Oxoglutarate  (cytosol)
   Genes: XFHB_RS12895
   KEGG R00709

10. (S)-malate hydro-lyase (fumarate-forming), EC 4.2.1.2
   L-Malate ⇌ H2O + Fumarate  (cytosol)
   Genes: XFHB_RS06485 or XFHB_RS04880
   KEGG R01082

11. Isocitrate:NADP+ oxidoreductase (decarboxylating), EC 1.1.1.42
   NADP + Isocitrate ⇌ NADPH + H+ + Oxalosuccinate  (cytosol)
   Genes: XFHB_RS13345
   KEGG R01899

12. oxalosuccinate carboxy-lyase (2-oxoglutarate-forming), EC 1.1.1.42, 4.1.1.-
   H+ + Oxalosuccinate → CO2 + 2-Oxoglutarate  (cytosol)
   Genes: XFHB_RS13345
   KEGG R00268

Genes: XFHB_RS13345, XFHB_RS04855, XFHB_RS04850, XFHB_RS10170, XFHB_RS12665, XFHB_RS12660, XFHB_RS12895, XFHB_RS06485, XFHB_RS04880, XFHB_RS01295, XFHB_RS01280, XFHB_RS04780

Subsystem: Citrate cycle (TCA cycle)